AGORA2 Salmonella enterica subsp enterica serovar Montevideo str 414877: Biotin metabolism
Organism: Salmonella enterica subsp enterica serovar Montevideo str 414877
19 reactions and 13 genes.

1. 8-amino-7-oxononanoate synthase, EC 2.3.1.47
   L-alanine + proton + Pimeloyl-CoA <=> 8-Amino-7-oxononanoate + Carbon dioxide + Coenzyme A  (cytosol)

2. adenosylmethionine-8-amino-7-oxononanoate transaminase, EC 2.6.1.62
   8-Amino-7-oxononanoate + S-Adenosyl-L-methionine <=> S-Adenosyl-4-methylthio-2-oxobutanoate + 7,8-Diaminononanoate  (cytosol)
   Genes: 858313.3.3606.peg

3. dethiobiotin synthase, EC 6.3.3.3
   ATP + Carbon dioxide + 7,8-Diaminononanoate => ADP + Dethiobiotin + 3 proton + hydrogenphosphate  (cytosol)
   Genes: 858313.3.3069.peg or 858313.3.3602.peg

4. Biotin synthase, EC 2.8.1.6
   S-Adenosyl-L-methionine + Dethiobiotin + Sulfur => Biotin + 5-Deoxyadenosine + proton + L-methionine  (cytosol)
   Genes: 858313.3.3605.peg

5. Biotin-amide amidohydrolase
   Biotin amide + Water <=> Biotin + Ammonium  (cytosol)
   Genes: SEEM877_RS36600 or WP_000800206.1

6. Biotin sulfoxide reductase, EC 1.-.-.-
   d-biotin d-sulfoxide + proton + Nicotinamide adenine dinucleotide - reduced => Biotin + Water + Nicotinamide adenine dinucleotide  (cytosol)
   Genes: WP_000148445.1 or SEEM877_RS25395

7. Biotin sulfoxide reductase, EC 1.-.-.-
   d-biotin d-sulfoxide + proton + Nicotinamide adenine dinucleotide phosphate - reduced => Biotin + Water + Nicotinamide adenine dinucleotide phosphate  (cytosol)
   Genes: SEEM877_RS25395 or WP_000148445.1

8. biotin-carboxyl-carrier-protein:carbon-dioxide ligase (ADP-forming)
   Holocarboxylase (biotin covalent bound to Lys residue of apoC) + ATP + Bicarbonate => ADP + Carboxybiotin-carboxyl-carrier protein + proton + hydrogenphosphate  (cytosol)
   Genes: (SEEM877_RS23905 and SEEM877_RS23900 and unknown gene and SEEM877_RS37245) or WP_000815601.1

9. Biotinidase (Biotin), EC 3.5.1.12
   Biocytin + Water => Biotin + L-lysine  (cytosol)
   Genes: WP_000800206.1 or SEEM877_RS36600

10. Malonyl-CoA methyltransferase BioC, EC 2.1.1.197
   S-Adenosyl-L-methionine + Malonyl-CoA => S-Adenosyl-L-homocysteine + Malonyl-CoA methyl ester  (cytosol)

11. Malonyl-CoA condensation catalyzed by FabH
   proton + Malonyl-[acyl-carrier protein] + Malonyl-CoA methyl ester => 3-ketoglutaryl-ACP methyl ester + Carbon dioxide + Coenzyme A  (cytosol)

12. 3-ketoacyl-ACP-reductase (FabG)
   3-ketoglutaryl-ACP methyl ester + proton + Nicotinamide adenine dinucleotide phosphate - reduced => 3-hydroxyglutaryl-ACP methyl ester + Nicotinamide adenine dinucleotide phosphate  (cytosol)

13. 3-hydroxyacyl-ACP-dehydratase (FabZ)
   3-hydroxyglutaryl-ACP methyl ester => Enoylglutaryl-ACP methyl ester + Water  (cytosol)

14. Enoyl-ACP-reductase (FabI)
   Enoylglutaryl-ACP methyl ester + proton + Nicotinamide adenine dinucleotide phosphate - reduced => Glutaryl-ACP methyl ester + Nicotinamide adenine dinucleotide phosphate  (cytosol)

15. Glutaryl-ACP condensation catalyzed by FabB or FabF
   Glutaryl-ACP methyl ester + proton + Malonyl-[acyl-carrier protein] => 3-ketopimeloyl-ACP methyl ester + acyl carrier protein + Carbon dioxide  (cytosol)

16. 3-ketoacyl-ACP-reductase (FabG)
   3-ketopimeloyl-ACP methyl ester + proton + Nicotinamide adenine dinucleotide phosphate - reduced => 3-hydroxypimeloyl-ACP methyl ester + Nicotinamide adenine dinucleotide phosphate  (cytosol)

17. 3-hydroxyacyl-ACP-dehydratase (FabZ)
   3-hydroxypimeloyl-ACP methyl ester => Enoylpimeloyl-ACP methyl ester + Water  (cytosol)

18. Enoyl-ACP-reductase (FabI)
   Enoylpimeloyl-ACP methyl ester + proton + Nicotinamide adenine dinucleotide phosphate - reduced => Nicotinamide adenine dinucleotide phosphate + Pimeloyl-ACP methyl ester  (cytosol)

19. Cleavage of ester from pimeloyl-ACP methyl ester (BioH), EC 3.1.1.85
   Water + Pimeloyl-ACP methyl ester => proton + methanol + Pimeloyl-ACP  (cytosol)
   Genes: 858313.3.595_4.peg

Genes: 858313.3.3606.peg, SEEM877_RS36600, WP_000800206.1, WP_000148445.1, SEEM877_RS25395, SEEM877_RS23905, SEEM877_RS23900, SEEM877_RS37245, WP_000815601.1, 858313.3.3605.peg, 858313.3.3069.peg, 858313.3.3602.peg, 858313.3.595_4.peg